# 1-Acyl-sn-glycero-3-phosphoethanolamine (N-C12:0) metabolism (SMP0694891)

Organism: Bordetella hinzii
Category: Metabolite Pathway / Metabolic
Propagated by homology from SMP0652505

## Description
The metabolism of 1-Acyl-sn-glycero-3-phosphoethanolamine compounds represents a tightly coordinated sequence of biosynthetic and degradative processes that connect lipid metabolism with central carbon pathways such as glycolysis. The pathway typically begins with the formation of glycerol 3-phosphate, generated through the NADPH-dependent reduction of dihydroxyacetone phosphate (DHAP) by glycerol-3-phosphate dehydrogenase, linking the lipid pathway to glycolytic intermediates. This glycerol 3-phosphate then serves as a foundational scaffold for phospholipid biosynthesis. In the first acylation step, glycerol-3-phosphate acyltransferase transfers an acyl group from a corresponding acyl-CoA (such as lauroyl-, myristoyl-, or palmitoyl-CoA) to the sn-1 position, producing a lysophosphatidic acid (LysoPA) species. A second acyl chain, typically unsaturated, is added at the sn-2 position by 1-acylglycerol-3-phosphate O-acyltransferase, forming a fully acylated phosphatidic acid (PA). This PA is then activated by CDP-diglyceride synthetase using cytidine triphosphate (CTP) to yield CDP-diacylglycerol (CDP-DG), a key intermediate in the biosynthesis of phospholipids. Through the action of phosphatidylserine synthase, L-serine is incorporated to form phosphatidylserine (PS), which is subsequently decarboxylated by phosphatidylserine decarboxylase to produce phosphatidylethanolamine (PE). This PE can then undergo N-acylation of its ethanolamine headgroup, catalyzed by phospholipase A1, which transfers an additional acyl group (often saturated) from an acyl-CoA to form 1-Acyl-sn-glycero-3-phosphoethanolamine (N-acyl-PE). At this point, the N-acyl-PE molecule may function as a membrane-associated signaling or structural lipid. However, it can also be routed back into central metabolism. Glycerophosphoryl diester phosphodiesterase hydrolyzes the compound to yield 1-acyl-sn-glycerol 3-phosphate, ethanolamine, and a proton. The liberated ethanolamine is further catabolized by ethanolamine ammonia-lyase, which converts it into acetaldehyde and ammonia. Acetaldehyde is then oxidized by acetaldehyde dehydrogenase in the presence of NAD⁺ and Coenzyme A to form acetyl-CoA, a core metabolic intermediate that feeds directly into the TCA cycle or glycolysis via the acetyl-CoA.